Cardiolipin Biosynthesis CL(i-14:0/i-14:0/a-13:0/i-14:0)[rac] (PW531157)

Organism: Mus musculus
Category: Metabolic
Propagated by homology from PW402226

Description
Cardiolipin (CL) is an important component of the inner mitochondrial membrane where it constitutes about 20% of the total lipid composition. It is essential for the optimal function of numerous enzymes that are involved in mitochondrial energy metabolism (Wikipedia). Cardiolipin biosynthesis occurs mainly in the mitochondria, but there also exists an alternative synthesis route for CDP-diacylglycerol that takes place in the endoplasmic reticulum. This second route may supplement this pathway. All membrane-localized enzymes are coloured dark green in the image. First, dihydroxyacetone phosphate (or glycerone phosphate) from glycolysis is used by the cytosolic enzyme glycerol-3-phosphate dehydrogenase [NAD(+)] to synthesize sn-glycerol 3-phosphate. Second, the mitochondrial outer membrane enzyme glycerol-3-phosphate acyltransferase esterifies an acyl-group to the sn-1 position of sn-glycerol 3-phosphate to form 1-acyl-sn-glycerol 3-phosphate (lysophosphatidic acid or LPA). Third, the enzyme 1-acyl-sn-glycerol-3-phosphate acyltransferase converts LPA into phosphatidic acid (PA or 1,2-diacyl-sn-glycerol 3-phosphate) by esterifying an acyl-group to the sn-2 position of the glycerol backbone. PA is then transferred to the inner mitochondrial membrane to continue cardiolipin synthesis. Fourth, magnesium-dependent phosphatidate cytidylyltransferase catalyzes the conversion of PA into CDP-diacylglycerol. Fifth, CDP-diacylglycerol--glycerol-3-phosphate 3-phosphatidyltransferase synthesizes phosphatidylglycerophosphate (PGP). Sixth, phosphatidylglycerophosphatase and protein-tyrosine phosphatase dephosphorylates PGP to form phosphatidylglycerol (PG). Last, cardiolipin synthase catalyzes the synthesis of cardiolipin by transferring a phosphatidyl group from a second CDP-diacylglycerol to PG. It requires a divalent metal cation cofactor.

Proteins
Glycerol-3-phosphate dehydrogenase [NAD(+)], cytoplasmic (Gpd1, P13707); Glycerol-3-phosphate dehydrogenase [NAD(+)], cytoplasmic (Gpd1, Q5DTS5); 1-Acyl-sn-glycerol-3-phosphate acyltransferase epsilon (Agpat5, Q9D1E8); 1-acyl-sn-glycerol-3-phosphate acyltransferase epsilon (Agpat5, Q8CGN6); Phosphatidate cytidylyltransferase 2 (Cds2, Q99L43); Phosphatidate cytidylyltransferase 2 (Cds2, Q6NSU1); CDP-diacylglycerol--glycerol-3-phosphate 3-phosphatidyltransferase, mitochondrial (Pgs1, Q8BHF7); CDP-diacylglycerol--glycerol-3-phosphate 3-phosphatidyltransferase, mitochondrial (Pgs1, Q8R4R7); Phosphatidylglycerophosphatase and protein-tyrosine phosphatase 1 (Ptpmt1, Q66GT5); Phosphatidylglycerophosphatase and protein-tyrosine phosphatase 1 (Ptpmt1, Q9D622); Glycerol-3-phosphate acyltransferase; Cardiolipin synthase

Genes in the diagram
Gpam, Crls1

Metabolites
CDP-DG(a-13:0/i-14:0); CDP-DG(i-14:0/i-14:0); Coenzyme A; Cytidine monophosphate; Cytidine triphosphate; Dihydroxyacetone phosphate; Glycerol 3-phosphate; Hydrogen Ion; Isotetradecanoyl-CoA; LysoPA(i-14:0/0:0); NAD; NADH; PA(i-14:0/i-14:0); PG(16:0/16:0); PGP(i-14:0/i-14:0); Phosphate; Pyrophosphate; Water

Reactions among these elements
1. Dihydroxyacetone phosphate + NADH => Glycerol 3-phosphate + NAD; catalyst: Glycerol-3-phosphate dehydrogenase [NAD(+)], cytoplasmic (Gpd1)
2. Isotetradecanoyl-CoA + Glycerol 3-phosphate => Coenzyme A + LysoPA(i-14:0/0:0); catalyst: Glycerol-3-phosphate acyltransferase
3. LysoPA(i-14:0/0:0) + Isotetradecanoyl-CoA => PA(i-14:0/i-14:0) + Coenzyme A; catalyst: 1-Acyl-sn-glycerol-3-phosphate acyltransferase epsilon
4. Cytidine triphosphate + PA(i-14:0/i-14:0) => Pyrophosphate + CDP-DG(i-14:0/i-14:0); catalyst: Phosphatidate cytidylyltransferase 2
5. CDP-DG(i-14:0/i-14:0) + Glycerol 3-phosphate => PGP(i-14:0/i-14:0) + Cytidine monophosphate; catalyst: CDP-diacylglycerol--glycerol-3-phosphate 3-phosphatidyltransferase, mitochondrial